iCHO2291_ec (LewisLabUCSD/iCHO3K): genome-scale metabolic model of an organism or community that the file does not name
File iCHO2291_ec.xml in the GitHub repository LewisLabUCSD/iCHO3K.

The model has 6236 reactions, 3972 metabolites and 2291 genes. Metabolites by compartment: cytoplasm 1232, mitochondrion 724, extracellular 549, Golgi 379, peroxisome 364, endoplasmic_reticulum 362, lysosome 258, nucleus 104.

Subsystems (reactions, genes):
- TRANSPORT, EXTRACELLULAR: 1346, 325
- EXCHANGE/DEMAND REACTION: 589, 0
- FATTY ACID OXIDATION: 501, 53
- TRANSPORT, MITOCHONDRIAL: 346, 70
- NUCLEOTIDE SALVAGE PATHWAY: 177, 118
- TRANSPORT, ENDOPLASMIC RETICULAR: 176, 23
- N-GLYCAN SYNTHESIS: 155, 67
- TRANSPORT, PEROXISOMAL: 130, 10
- CARNITINE METABOLISM: 103, 6
- TRANSPORT, LYSOSOMAL: 101, 31
- GLYCEROPHOSPHOLIPID METABOLISM: 95, 147
- SPHINGOLIPID METABOLISM: 92, 84
- NUCLEOTIDE INTERCONVERSION: 89, 22
- TRANSPORT, GOLGI APPARATUS: 82, 19
- FATTY ACID ACTIVATION: 77, 18
- FATTY ACID SYNTHESIS: 73, 14
- INOSITOL PHOSPHATE METABOLISM: 71, 87
- FATTY ACID ELONGATION: 68, 15
- TRANSPORT, NUCLEAR: 64, 0
- CHOLESTEROL METABOLISM: 64, 33
- KERATAN SULFATE DEGRADATION: 62, 14
- TYROSINE METABOLISM: 61, 50
- FOLATE METABOLISM: 60, 13
- KERATAN SULFATE SYNTHESIS: 59, 22
- UNASSIGNED: 55, 64
- R GROUP SYNTHESIS: 54, 0
- STEROID METABOLISM: 53, 44
- BILE ACID SYNTHESIS: 51, 21
- BLOOD GROUP SYNTHESIS: 48, 27
- TRYPTOPHAN METABOLISM: 47, 67
- ARGININE AND PROLINE METABOLISM: 45, 46
- CHONDROITIN SYNTHESIS: 45, 46
- PYRUVATE METABOLISM: 44, 45
- EICOSANOID METABOLISM: 44, 44
- UREA CYCLE: 42, 39
- METHIONINE AND CYSTEINE METABOLISM: 41, 33
- O-GLYCAN SYNTHESIS: 40, 59
- GLYCINE, SERINE AND THREONINE METABOLISM: 39, 34
- VALINE, LEUCINE, AND ISOLEUCINE METABOLISM: 39, 43
- tRNA CHARGING: 39, 40
- PROTEIN DEGRADATION: 38, 3
- AMINOSUGAR METABOLISM: 37, 33
- CHONDROITIN SULFATE DEGRADATION: 36, 11
- VITAMIN A METABOLISM: 34, 28
- GLYCOLYSIS/GLUCONEOGENESIS: 33, 46
- PHOSPHATIDYLINOSITOL PHOSPHATE/GLYCOSYLPHOSPHATIDYLINOSITOL (GPI)-ANCHOR METABOLISM: 31, 25
- NAD METABOLISM: 30, 23
- LYSINE METABOLISM: 28, 43
- HEPARAN SULFATE DEGRADATION: 27, 8
- CITRIC ACID CYCLE: 26, 29
- STARCH AND SUCROSE METABOLISM: 26, 23
- XENOBIOTICS METABOLISM: 25, 8
- NUCLEOTIDE BIOSYNTHESIS: 22, 18
- PHENYLALANINE METABOLISM: 22, 43
- COA METABOLISM: 22, 10
- FRUCTOSE AND MANNOSE METABOLISM: 21, 29
- CYTOCHROME METABOLISM: 20, 28
- MISCELLANEOUS: 20, 28
- GLUTATHIONE METABOLISM: 20, 18
- PENTOSE PHOSPHATE PATHWAY: 20, 17
- PENTOSE AND GLUCURONATE INTERCONVERSIONS: 19, 14
- N-GLYCAN DEGRADATION: 18, 24
- GLYOXYLATE AND DICARBOXYLATE METABOLISM: 17, 33
- VITAMIN D METABOLISM: 16, 5
- UBIQUINONE SYNTHESIS: 16, 8
- ALANINE AND ASPARTATE METABOLISM: 16, 19
- TETRAHYDROBIOPTERIN METABOLISM: 16, 7
- BETA-ALANINE METABOLISM: 15, 24
- HEME SYNTHESIS: 15, 13
- SELENOAMINO ACID METABOLISM: 15, 20
- PROPANOATE METABOLISM: 14, 15
- VITAMIN C METABOLISM: 14, 18
- OXIDATIVE PHOSPHORYLATION: 14, 140
- GLUTAMATE METABOLISM: 12, 12
- MISCALLANEOUS (BIOTIN METABOLISM): 12, 2
- GALACTOSE METABOLISM: 11, 17
- HISTIDINE METABOLISM: 11, 28
- VITAMIN B6 METABOLISM: 11, 7
- FATTY ACID DESATURATION: 9, 5
- ROS DETOXIFICATION: 8, 4
- BIOMASS: 8, 93
- HYALURONAN METABOLISM: 7, 12
- VITAMIN B2 METABOLISM: 6, 10
- PROTEIN PRODUCTION: 6, 0
- SINK: 6, 0
- THIAMINE METABOLISM: 6, 2
- MISCELLANEOUS (ALKALOID SYNTHESIS): 5, 8
- MISCELLANEOUS (D-ALANINE METABOLISM): 3, 3
- MISCELLANEOUS (LIPOATE METABOLISM): 3, 2
- VITAMIN B12 METABOLISM: 2, 1

Biomass reaction biomass function of CHO producing cell line: 29.8303 H2O [cytoplasm] + 29.8303 ATP(4-) [cytoplasm] + 0.0043 phosphatidate(2-) [cytoplasm] + 0.007267 1-phosphatidyl-1D-myo-inositol(1-) [cytoplasm] + 0.052046 Phosphatidylcholine [cytoplasm] + 0.019935 phosphatidylethanolamine [cytoplasm] + 0.086971 cholesterol [cytoplasm] + 0.022381 cholesterol ester [cytoplasm] + 0.000589 phosphatidylglycerol(1-) [cytoplasm] + 0.002651 cardiolipin [cytoplasm] + 0.004332 triglyceride [cytoplasm] + 0.025686 glycogen, structure 2 (glycogenin-1,6-{7[1,4-Glc], 4[1,4-Glc]}) [cytoplasm] + 0.006579 phosphatidylserine [cytoplasm] + 0.008543 sphingomyelin betaine [cytoplasm] + DNA (Producer) [nucleus] + RNA (biomass) [cytoplasm] + prot_prod [cytoplasm] => 29.8303 proton [cytoplasm] + 29.8303 ADP(3-) [cytoplasm] + 29.8303 hydrogenphosphate [cytoplasm]

Biomass reaction biomass function of CHO non-producing cell line: 29.8303 H2O [cytoplasm] + 29.8303 ATP(4-) [cytoplasm] + 0.001719 phosphatidate(2-) [cytoplasm] + 0.018177 1-phosphatidyl-1D-myo-inositol(1-) [cytoplasm] + 0.130186 Phosphatidylcholine [cytoplasm] + 0.049864 phosphatidylethanolamine [cytoplasm] + 0.086971 cholesterol [cytoplasm] + 0.055982 cholesterol ester [cytoplasm] + 0.001474 phosphatidylglycerol(1-) [cytoplasm] + 0.006632 cardiolipin [cytoplasm] + 0.010837 triglyceride [cytoplasm] + DNA [nucleus] + 0.025686 glycogen, structure 2 (glycogenin-1,6-{7[1,4-Glc], 4[1,4-Glc]}) [cytoplasm] + 0.016457 phosphatidylserine [cytoplasm] + 0.02137 sphingomyelin betaine [cytoplasm] + RNA (biomass) [cytoplasm] + prot [cytoplasm] => 29.8303 proton [cytoplasm] + 29.8303 ADP(3-) [cytoplasm] + 29.8303 hydrogenphosphate [cytoplasm]